Pathway: Nitrogen cycle - Mycobacteroides stephanolepidis
KEGG pathway mste01310
Organism: Mycobacteroides stephanolepidis (Prokaryotes > Bacteria > Actinomycetota > Mycobacteroides)
Derived from the reference map by orthology, which does not show that the pathway is active here.
Class: Pathway map

This map is essentially the same as map00910 Nitrogen metabolism, but an emphasis here is how chemical compounds are transformed as a biogeochemical cycle and how different microorganisms are involved in specific transformation processes represented by KEGG module M numbers. They include: nitrogen fixation of converting atmospheric nitrogen to ammonia by diazotrophs, such as Rhizobium and Klebsiella, nitrification or oxidation of ammonia to nitrite and nitrate by denitrifying bacteria, such as Nitrosospira, denitrification or reduction of nitrate ultimately to molecular nitrogen by denitrifying bacteria, such as Pseudomonas, dissimilatory nitrate reduction from nitrate to ammonia by many bacteria including Enterobacteria, and annamox or anaerobic ammonium oxidation for conversion of nitrite and ammonium ion directly to molecular nitrogen by certain Planctomycetota. In the nitrogen cycle, eukaryotes are involved only in the energy-consuming assimilatory nitrate reduction. More details of organism groups responsible for each transformation step can be viewed from Taxonomy mapping.

## Reactions
Nitrite => Ammonia. Ammonia + 3 NAD+ + 2 H2O <=> Nitrite + 3 NADH + 3 H+ (R00787, EC 1.7.1.15). Catalysed by nitrite reductase (NADH) large subunit: MSTE_03678; nitrite reductase (NADH) small subunit: MSTE_03677.
